Glutathione metabolism in an organism or community that the file does not name
Subsystem of 1234_or_mb1_mdr_rdr_dp_mb2_lib_bz_fix (JorgeAEP/JorgeEspejel_MasterThesis), a genome-scale metabolic model of an organism or community that the file does not name. It holds 3 reactions and 6 genes.
The model file names no subsystems; reactions are grouped by the subsystem or pathway that their identifiers have in BiGG, VMH, KEGG or MetaCyc, so a group may be only a fragment of its pathway.

reaction | equation | compartment | EC | gene rule | PMID
GTHPi: Glutathione peridoxase | 2 Reduced glutathione + Hydrogen peroxide -> Oxidized glutathione + 2 H2O | cytosol | 1.11.1.9 | ECPGAH_02633 | -
GTHRDH_syn: Glutathione hydralase (periplasmic) | Reduced glutathione + H2O -> Cys Gly + L-Glutamate | cytosol | 3.4.19.13 | ECPGAH_04636 | -
OPAH: 5-Oxoproline amidohydrolase (ATP-hydrolysing) (ir) | 5-Oxoproline + ATP + 2 H2O -> ADP + L-Glutamate + H+ + Phosphate | cytosol | 3.5.2.9 | ECPGAH_01599 or ECPGAH_05516 or ECPGAH_05639 or (ECPGAH_05516 and ECPGAH_05640) | -

Genes: ECPGAH_02633, ECPGAH_04636, ECPGAH_01599, ECPGAH_05516, ECPGAH_05639, ECPGAH_05640